YL31 (AGStecher/OMM12-Resource): acrylonitrile degradation I
Organism: Flavonifractor plautii
8 reactions.

reaction | equation | compartment | EC | gene rule | PMID
rxn00231_c0: Acetamide amidohydrolase | H2O + Acetamide => NH3 + Acetate | cytosol | 3.5.1.4 | - | -
rxn01843_c0: 2-phenylacetamide amidohydrolase | H2O + H+ + 2-Phenylacetamide => NH3 + PACT | cytosol | 3.5.1.4 | - | -
rxn02222_c0: Indole-3-acetamide amidohydrolase | H2O + Indole-3-acetamide => NH3 + Indoleacetate | cytosol | 3.5.1.4 | - | -
rxn02275_c0: 4-Guanidinobutanamide amidohydrolase | H2O + 4-Guanidinobutanamide => NH3 + 4-Guanidinobutanoate | cytosol | 3.5.1.4 | - | -
rxn03839_c0: AMID5 | H2O + Acrylamide => NH3 + Acrylate | cytosol | 3.5.1.4 | - | -
rxn03869_c0: Acylamide aminohydrolase | H2O + Benzamide => NH3 + Benzoate | cytosol | 3.5.1.4 | - | -
rxn06522_c0: Monocarboxylic acid amide amidohydrolase | H2O + Monocarboxylic acid amide => NH3 + Carboxylic acid | cytosol | 3.5.1.4 | - | -
rxn38279_c0: Nicotinamidase | H2O + Nicotinamide => NH3 + Niacin | cytosol | 3.5.1.4 | - | -